One subsystem of Path2Models BMID000000142728, a genome-scale metabolic model of Mycobacterium chubuense (strain NBB4): 12 reactions and 7 genes.
The model assigns no subsystems; reactions are grouped by the KEGG pathway of their KEGG reaction, so a group may be only a fragment of its pathway. Arrows are two-way because the pipeline did not curate directions.

- H(+) + ATP + flavin mononucleotide <-> diphosphate(3-) + FAD in the intracellular. ATP:FMN adenylyltransferase (EC 2.7.7.2), encoded by Mycch_2063. KEGG R00161.
- 3 H2O + GTP <-> 2 H(+) + diphosphate(3-) + formate + 2,5-diamino-4-hydroxy-6-(5-phosphonatoribosylamino)pyrimidine(3-) in the intracellular. GTP 7,8-8,9-dihydrolase (diphosphate-forming) (EC 3.5.4.25), encoded by Mycch_2419. KEGG R00425.
- H(+) + H2O + 2,5-diamino-4-hydroxy-6-(5-phosphonatoribosylamino)pyrimidine(3-) <-> NH4(+) + 5-amino-6-(5-phospho-D-ribosylamino)uracil in the intracellular. 2,5-Diamino-6-hydroxy-4-(5-phosphoribosylamino)-pyrimidine 2-aminohydrolase (EC 3.5.4.26), encoded by Mycch_2414. KEGG R03459.
- H(+) + 5-amino-6-(5-phospho-D-ribosylamino)uracil + NADPH <-> 5-amino-6-(5-phospho-D-ribitylamino)uracil + NADP(+) in the intracellular. 5-amino-6-(5-phosphoribitylamino)uracil:NADP+ 1'-oxidoreductase (EC 1.1.1.193), encoded by Mycch_2414. KEGG R03458.
- 2 H(+) + flavin mononucleotide + NADPH <-> FMNH2 + NADP(+) in the intracellular. FMNH2:NADP+ oxidoreductase (EC 1.5.1.-, 1.5.1.29, 1.5.1.38, 1.5.1.39), encoded by Mycch_3683. KEGG R05706.
- 5,6-dimethylbenzimidazole + H2O + D-erythrose 4-phosphate(2-) <-> FMNH2 + dioxygen in the intracellular. R09083 (EC 1.14.99.40), encoded by Mycch_0306. KEGG R09083.
- 2 H(+) + NADH(2-) + flavin mononucleotide <-> FMNH2 + NAD(+) in the intracellular. FMNH2:NAD+ oxidoreductase (EC 1.5.1.-, 1.5.1.29, 1.5.1.39, 1.5.1.41, 1.5.1.42), encoded by Mycch_3683. KEGG R05705.
- H(+) + 1-deoxy-L-glycero-tetrulose 4-phosphate + formate <-> D-ribulose 5-phosphate(2-) in the intracellular. D-ribulose 5-phosphate formate-lyase (L-3,4-dihydroxybutan-2-one 4-phosphate-forming) (EC 4.1.99.12), encoded by Mycch_2419. KEGG R07281.
- H(+) + flavin mononucleotide + ADP <-> riboflavin + ATP in the intracellular. ATP:riboflavin 5'-phosphotransferase (EC 2.7.1.26), encoded by Mycch_2063. KEGG R00549.
- H(+) + riboflavin + 5-amino-6-(D-ribitylamino)uracil <-> H(+) + 2 6,7-dimethyl-8-(1-D-ribityl)lumazine in the intracellular. 6,7-Dimethyl-8-(1-D-ribityl)lumazine:6,7-dimethyl-8-(1-D-ribityl)lumazine 2,3-butanediyltransferase (EC 2.5.1.9), encoded by Mycch_2418. KEGG R00066.
- H(+) + 6,7-dimethyl-8-(1-D-ribityl)lumazine + 2 H2O + phosphate <-> H(+) + 1-deoxy-L-glycero-tetrulose 4-phosphate + 5-amino-6-(D-ribitylamino)uracil in the intracellular. 5-amino-6-(D-ribitylamino)uracil butanedionetransferase (EC 2.5.1.78, 2.5.1.9), encoded by Mycch_2420. KEGG R04457.
- H(+) + CDP + flavin mononucleotide <-> riboflavin + CTP(3-) in the intracellular. CTP:riboflavin 5'-phosphotransferase (EC 2.7.1.161), encoded by Mycch_2063. KEGG R08574.

Subsystem: Riboflavin metabolism